One subsystem of Helicobacter_pylori_26695_SEED_model (dengxiao01/model_contorl), a genome-scale metabolic model of Helicobacter pylori 26695: 4 reactions and 1 gene.
The model file names no subsystems; reactions are grouped by the subsystem or pathway that their identifiers have in BiGG, VMH, KEGG or MetaCyc, so a group may be only a fragment of its pathway.

reaction | equation | compartment | EC | gene rule | PMID
mnxr152737c3 | acetyl-CoA + butanoyl-CoA ⇌ 3-oxohexanoyl-CoA + CoA | cytoplasm | 2.3.1.16, 2.3.1.9 | peg.682 | -
mnxr190103c3 | decanoyl-CoA + acetyl-CoA ⇌ 3-oxododecanoyl-CoA + CoA | cytoplasm | 2.3.1.16, 2.3.1.9 | peg.682 | -
mnxr190501c3 | octanoyl-CoA + acetyl-CoA ⇌ 3-oxodecanoyl-CoA + CoA | cytoplasm | 2.3.1.16, 2.3.1.9 | peg.682 | -
mnxr190505c3 | acetyl-CoA + tetradecanoyl-CoA ⇌ 3-oxohexadecanoyl-CoA + CoA | cytoplasm | 2.3.1.155, 2.3.1.16, 2.3.1.9 | peg.682 | -

Subsystem: Membrane Lipid Metabolism